Carbon fixation pathways in prokaryotes - Aeromonas hydrophila AL06-06
KEGG pathway ahh00720
Organism: Aeromonas hydrophila AL06-06 (Prokaryotes > Bacteria > other Gammaproteobacteria > Aeromonas)
Genes are placed on KEGG's reference pathway by orthology. The organism may not use every step.
Only part of this genome's gene assignments is listed here.
Class: Metabolism > Energy metabolism

Carbon fixation is an important pathway for autotrophs living in various environments. Plants and cyanobacteria fix CO2 as organic compounds using solar energy mainly by the reductive pentose phosphate cycle (also called Calvin cycle, Calvin-Benson cycle, or Calvin-Benson-Bassham cycle). There are, at least, five additional carbon fixation pathways known to exist in autotrophic bacteria and archaea, which differ in reducing compounds, energy source, and oxygen sensitivity of enzymes. (i) The reductive citric acid cycle (Arnon-Buchanan cycle) is found in microaerophiles and anaerobes, such as green sulfur bacteria. In one complete turn of this cycle, four molecules of CO2 are fixed by the enzymes that are sensitive to oxygen, resulting in the production of one molecule of oxaloacetate, which is itself an intermediate of the cycle. (ii) The reductive acetyl-CoA pathway (Wood-Ljungdahl pathway) is found in strictly anaerobic bacteria and archaea (Proteobacteria, Planctomycetes, Spirochaetes, and Euryarchaeota), some of which are methane-forming. A bifunctional enzyme, carbon monoxide dehydrogenase/acetyl-CoA synthase, catalyzes the reactions from CO2 to CO and from CO2 to a methyl group, and then to generate acetyl-CoA. (iii) The 3-hydroxypropionate bicycle is found in some green non-sulphur bacteria of the family Chloroflexaceae. In one complete turn of this bicycle, three molecules of bicarbonate are converted into one molecule of pyruvate. In addition, this bicycle provides the secondary benefit of useful intermediates for biosynthesis: acetyl-CoA, glyoxylate, and succinyl-CoA. (iv) The hydroxypropionate-hydroxybutyrate cycle is found in aerobic Crenarchaeota, Acidianus, Metallosphaera, and Sulfolobales. Some of the intermediates and the carboxylation reactions are the same as in the 3-hydroxypropionate bicycle. One complete turn of this cycle generates two molecules of acetyl-CoA, one of which is reutilized in the the cycle and the other is removed for cell material biosynthesis. (v) The dicarboxylate-hydroxybutyrate cycle was named after its intermediates: succinate (a kind of dicarboxylate) and hydroxybutyrate. This cycle has been found only in Ignicoccus hospitals, a strictly anaerobic hyperthermophilic archaea. Recent genome study suggests that this cycle may exist in Desulfurococcales (to which Ignicoccus belongs) and Thermoproteales (a taxon close to the origin of archaea). The first half of the cycle, from acetyl-CoA to succinate-CoA, corresponds to the reductive citric acid cycle and the latter half of the cycle, from succinate-CoA to two molecules of acetyl-CoA, corresponds to the hydroxypropionate-hydroxybutyrate cycle.

Phosphate acetyltransferase-acetate kinase pathway, acetyl-CoA => acetate (module M00579, complete in this genome):
1. Acetyl-CoA <=> Acetyl phosphate. Acetyl-CoA + Orthophosphate <=> CoA + Acetyl phosphate (R00230, EC 2.3.1.8). Catalysed by phosphate acetyltransferase: RY45_04945.
2. Acetyl phosphate <=> Acetate. ATP + Acetate <=> ADP + Acetyl phosphate (R00315, EC 2.7.2.1). Catalysed by acetate kinase: RY45_04950, RY45_18415.

Reductive citrate cycle (Arnon-Buchanan cycle) (module M00173, partly present):
1. Acetyl-CoA => Pyruvate. 2 Reduced ferredoxin + Acetyl-CoA + CO2 + 2 H+ <=> 2 Oxidized ferredoxin + Pyruvate + CoA (R01196, EC 1.2.7.1). Catalysed by pyruvate-ferredoxin/flavodoxin oxidoreductase: RY45_08155, RY45_16370. Alternatively: Pyruvate + CoA + Oxidized flavodoxin <=> Acetyl-CoA + CO2 + Reduced flavodoxin (R10866, EC 1.2.8.1). Catalysed by pyruvate-ferredoxin/flavodoxin oxidoreductase: RY45_08155, RY45_16370.
2. Pyruvate => Phosphoenolpyruvate. ATP + Pyruvate + H2O <=> AMP + Phosphoenolpyruvate + Orthophosphate (R00199, EC 2.7.9.2). Catalysed by pyruvate, water dikinase: RY45_14145.
3. Phosphoenolpyruvate => Oxaloacetate. Orthophosphate + Oxaloacetate <=> H2O + Phosphoenolpyruvate + CO2 (R00345, EC 4.1.1.31). Catalysed by phosphoenolpyruvate carboxylase: RY45_03395.
4. Oxaloacetate => (S)-Malate. (S)-Malate + NAD+ <=> Oxaloacetate + NADH + H+ (R00342, EC 1.1.1.37). Catalysed by malate dehydrogenase: RY45_03740.
5. (S)-Malate <=> Fumarate. (S)-Malate <=> Fumarate + H2O (R01082, EC 4.2.1.2). Catalysed by fumarate hydratase, class I: RY45_10710; fumarate hydratase, class II: RY45_16990.
6. Fumarate <=> Succinate. Quinone + Succinate <=> Hydroquinone + Fumarate (R02164, EC 1.3.5.1). Catalysed by succinate dehydrogenase flavoprotein subunit: sdhA (RY45_10325); succinate dehydrogenase iron-sulfur subunit: sdhB (RY45_10330); succinate dehydrogenase cytochrome b subunit: RY45_10315; succinate dehydrogenase membrane anchor subunit: sdhD (RY45_10320); succinate dehydrogenase flavoprotein subunit: RY45_16545; succinate dehydrogenase iron-sulfur subunit: RY45_16550; succinate dehydrogenase subunit C: RY45_16555; succinate dehydrogenase subunit D: RY45_16560.
7. Succinate => Succinyl-CoA. ATP + Succinate + CoA <=> ADP + Orthophosphate + Succinyl-CoA (R00405, EC 6.2.1.5). Catalysed by succinyl-CoA synthetase alpha subunit: RY45_10350; succinyl-CoA synthetase beta subunit: sucC (RY45_10345).
8. Succinyl-CoA => 2-Oxoglutarate. Reaction R01197.
9. 2-Oxoglutarate => Isocitrate. Isocitrate + NADP+ <=> 2-Oxoglutarate + CO2 + NADPH + H+ (R00267, EC 1.1.1.42). Catalysed by isocitrate dehydrogenase: RY45_07575.
10. Isocitrate => cis-Aconitate. Isocitrate <=> cis-Aconitate + H2O (R01900, EC 4.2.1.3). Catalysed by aconitate hydratase 2 / 2-methylisocitrate dehydratase: RY45_19970.
11. cis-Aconitate => Citrate. Citrate <=> cis-Aconitate + H2O (R01325, EC 4.2.1.3). Catalysed by aconitate hydratase 2 / 2-methylisocitrate dehydratase: RY45_19970.
12. Citrate => (3S)-Citryl-CoA. Reaction R01322.
13. (3S)-Citryl-CoA => Oxaloacetate + Acetyl-CoA. Reaction R00354.

Further reactions:
Acetyl-CoA => Malonyl-CoA. ATP + Acetyl-CoA + HCO3- <=> ADP + Orthophosphate + Malonyl-CoA (R00742, EC 6.4.1.2). Catalysed by acetyl-CoA carboxylase, biotin carboxylase subunit: RY45_17260; acetyl-CoA carboxylase carboxyl transferase subunit alpha: RY45_06375; acetyl-CoA carboxylase carboxyl transferase subunit beta: RY45_14070; acetyl-CoA carboxylase biotin carboxyl carrier protein: RY45_17255.
(S)-Methylmalonyl-CoA => (R)-Methylmalonyl-CoA. (R)-Methylmalonyl-CoA <=> (S)-Methylmalonyl-CoA (R02765, EC 5.1.99.1). Catalysed by methylmalonyl-CoA/ethylmalonyl-CoA epimerase: RY45_21725.
Acetoacetyl-CoA => Acetyl-CoA. 2 Acetyl-CoA <=> CoA + Acetoacetyl-CoA (R00238, EC 2.3.1.9). Catalysed by acetyl-CoA C-acetyltransferase: RY45_12125.
CO2 => Formate. CO2 + Hydrogen <=> Formate (R12754, EC 1.17.98.5). Catalysed by formate dehydrogenase (hydrogenase) / hydrogen-dependent carbon dioxide reductase: RY45_12960, RY45_12965.
Formate + Tetrahydrofolate => 10-Formyltetrahydrofolate. Tetrahydrofolate + Formate + ATP <=> ADP + Orthophosphate + 10-Formyltetrahydrofolate (R00943, EC 6.3.4.3). Catalysed by formate--tetrahydrofolate ligase: RY45_08805.
10-Formyltetrahydrofolate => 5,10-Methenyltetrahydrofolate. 5,10-Methenyltetrahydrofolate + H2O <=> 10-Formyltetrahydrofolate + H+ (R01655, EC 3.5.4.9). Catalysed by methylenetetrahydrofolate dehydrogenase (NADP+) / methenyltetrahydrofolate cyclohydrolase: RY45_09970.
5,10-Methenyltetrahydrofolate => 5,10-Methylenetetrahydrofolate. 5,10-Methylenetetrahydrofolate + NADP+ <=> 5,10-Methenyltetrahydrofolate + NADPH (R01220, EC 1.5.1.5). Catalysed by methylenetetrahydrofolate dehydrogenase (NADP+) / methenyltetrahydrofolate cyclohydrolase: RY45_09970.
5,10-Methylenetetrahydrofolate => 5-Methyltetrahydrofolate. 5-Methyltetrahydrofolate + NAD+ <=> 5,10-Methylenetetrahydrofolate + NADH + H+ (R07168, EC 1.5.1.54). Catalysed by methylenetetrahydrofolate reductase (NADH): metF (RY45_20640).
Acetate => Acetyl-CoA. ATP + Acetate + CoA <=> AMP + Diphosphate + Acetyl-CoA (R00235, EC 6.2.1.1). Catalysed by acetyl-CoA synthetase: RY45_17245.

Modules complete in this genome:
Phosphate acetyltransferase-acetate kinase pathway, acetyl-CoA => acetate (M00579)
